Cardiolipin Biosynthesis CL(i-13:0/a-17:0/i-24:0/i-19:0) (SMP0056229, PW057147)

Organism: Homo sapiens
Category: Disease

Summary
Cardiolipin (CL) is an important component of the inner mitochondrial membrane where it constitutes about 20% of the total lipid composition. It is essential for the optimal function of numerous enzymes that are involved in mitochondrial energy metabolism. (Wikipedia) Cardiolipin biosynthesis occurs mainly in the mitochondria, but there also exists an alternative synthesis route for CDP-diacylglycerol that takes place in the endoplasmic reticulum. This second route may supplement this pathway. All membrane-localized enzymes are coloured dark green in the image. First, dihydroxyacetone phosphate (or glycerone phosphate) from glycolysis is used by the cytosolic enzyme glycerol-3-phosphate dehydrogenase [NAD(+)] to synthesize sn-glycerol 3-phosphate. Second, the mitochondrial outer membrane enzyme glycerol-3-phosphate acyltransferase esterifies an acyl-group to the sn-1 position of sn-glycerol 3-phosphate to form 1-acyl-sn-glycerol 3-phosphate (lysophosphatidic acid or LPA). Third, the enzyme 1-acyl-sn-glycerol-3-phosphate acyltransferase converts LPA into phosphatidic acid (PA or 1,2-diacyl-sn-glycerol 3-phosphate) by esterifying an acyl-group to the sn-2 position of the glycerol backbone. PA is then transferred to the inner mitochondrial membrane to continue cardiolipin synthesis. Fourth, magnesium-dependent phosphatidate cytidylyltransferase catalyzes the conversion of PA into CDP-diacylglycerol. Fifth, CDP-diacylglycerol--glycerol-3-phosphate 3-phosphatidyltransferase synthesizes phosphatidylglycerophosphate (PGP). Sixth, phosphatidylglycerophosphatase and protein-tyrosine phosphatase dephosphorylates PGP to form phosphatidylglycerol (PG). Last, cardiolipin synthase catalyzes the synthesis of cardiolipin by transferring a phosphatidyl group from a second CDP-diacylglycerol to PG. It requires a divalent metal cation cofactor. Newly synthesized cardiolipins undergo remodeling, a process carried out by the enzyme tafazzin. A mutated tafazzin gene disrupts this post-synthetic remodeling and causes Barth syndrome (BTHS), an X-linked human disease (PMID: 16973164). BTHS patients seem to lack acyl specificity and consequently, many potential cardiolipin species can exist (PMID: 16226238).

Proteins
Phosphatidate cytidylyltransferase 2 (CDS2, O95674); Cardiolipin synthase (CRLS1, Q9UJA2); CDP-diacylglycerol--glycerol-3-phosphate 3-phosphatidyltransferase, mitochondrial (PGS1, Q32NB8); Glycerol-3-phosphate acyltransferase 1, mitochondrial (GPAM, Q9HCL2); Glycerol-3-phosphate dehydrogenase [NAD(+)], cytoplasmic (GPD1, P21695); Phosphatidylglycerophosphatase and protein-tyrosine phosphatase 1 (PTPMT1, Q8WUK0); 1-acyl-sn-glycerol-3-phosphate acyltransferase epsilon (AGPAT5, Q9NUQ2)

Metabolites
Anteisoheptadecanoyl-CoA; CDP-DG(i-13:0/a-17:0); CDP-DG(i-24:0/i-19:0); CL(i-13:0/a-17:0/i-24:0/i-19:0); Coenzyme A; Cytidine monophosphate; Cytidine triphosphate; Dihydroxyacetone phosphate; Glycerol 3-phosphate; Hydrogen Ion; Isotridecanoyl-CoA; LPA(i-13:0/0:0); NAD; NADH; PA(i-13:0/a-17:0); PG(i-13:0/a-17:0); PGP(i-13:0/a-17:0); Phosphate; Pyrophosphate; Water

Reactions
1. NADH + Dihydroxyacetone phosphate + Hydrogen Ion => NAD + Glycerol 3-phosphate; catalyst: Glycerol-3-phosphate dehydrogenase [NAD(+)], cytoplasmic (GPD1)
2. Isotridecanoyl-CoA + Glycerol 3-phosphate => Coenzyme A + LPA(i-13:0/0:0); catalyst: Glycerol-3-phosphate acyltransferase 1, mitochondrial (GPAM)
3. Anteisoheptadecanoyl-CoA + LPA(i-13:0/0:0) => Coenzyme A + PA(i-13:0/a-17:0); catalyst: 1-acyl-sn-glycerol-3-phosphate acyltransferase epsilon (AGPAT5)
4. Cytidine triphosphate + PA(i-13:0/a-17:0) => CDP-DG(i-13:0/a-17:0) + Pyrophosphate; catalyst: Phosphatidate cytidylyltransferase 2 (CDS2); EC 2.7.7.41
5. CDP-DG(i-13:0/a-17:0) + Glycerol 3-phosphate => Cytidine monophosphate + PGP(i-13:0/a-17:0); catalyst: CDP-diacylglycerol--glycerol-3-phosphate 3-phosphatidyltransferase, mitochondrial (PGS1); EC 2.7.8.5
6. Water + PGP(i-13:0/a-17:0) => PG(i-13:0/a-17:0) + Phosphate; catalyst: Phosphatidylglycerophosphatase and protein-tyrosine phosphatase 1 (PTPMT1)
7. CDP-DG(i-24:0/i-19:0) + PG(i-13:0/a-17:0) => Cytidine monophosphate + CL(i-13:0/a-17:0/i-24:0/i-19:0); catalyst: Cardiolipin synthase (CRLS1)

Linked pathways
Glycolysis via Dihydroxyacetone phosphate

References
PMID 16678169, PMID 21173190, PMID 22409430, PMID 18238778, PMID 16460752, PMID 24549054, PMID 7772607, PMID 14702039, PMID 17974005